Metabolic pathways - Paraburkholderia phymatum (part 5 of 10)
KEGG pathway bph01100
Organism: Paraburkholderia phymatum (Prokaryotes > Bacteria > Betaproteobacteria > Paraburkholderia)
Genes are placed on KEGG's reference pathway by orthology. The organism may not use every step.

Formaldehyde assimilation, serine pathway (module M00346, partly present):
(1) Glycine <=> L-Serine. Reaction R00945 (Bphy_2449, Bphy_3303, Bphy_5930, Bphy_6283, Bphy_6867), as in step 4 of module M00975.
(2) L-Serine <=> Hydroxypyruvate. Reaction R00588 (Bphy_2424, Bphy_4253, Bphy_5929), as in step 7 of module M00532.
(3) Hydroxypyruvate <=> D-Glycerate. Reaction R01388 (Bphy_5928, Bphy_0811, Bphy_1251, Bphy_6845, Bphy_0166, Bphy_3184, Bphy_6567), as in step 8 of module M00532.
(4) D-Glycerate <=> 2-Phospho-D-glycerate. D-Glycerate + ATP <=> 2-Phospho-D-glycerate + ADP (R08572, EC 2.7.1.165). Catalysed by glycerate 2-kinase: Bphy_1009, Bphy_4927.
(5) 2-Phospho-D-glycerate <=> Phosphoenolpyruvate. Reaction R00658 (Bphy_1439), as in step 9 of module M00001.
(6) Phosphoenolpyruvate <=> Oxaloacetate. Orthophosphate + Oxaloacetate <=> H2O + Phosphoenolpyruvate + CO2 (R00345, EC 4.1.1.31). Catalysed by phosphoenolpyruvate carboxylase: Bphy_2180, Bphy_5925.
(7) Oxaloacetate <=> (S)-Malate. Reaction R00342 (Bphy_4358), as in step 10 of module M00009.
(8) (S)-Malate <=> L-Malyl-CoA. ATP + (S)-Malate + CoA <=> ADP + Orthophosphate + L-Malyl-CoA (R01256, EC 6.2.1.9). Catalysed by malate-CoA ligase subunit alpha: Bphy_5926; malate-CoA ligase subunit beta: Bphy_5927.
(9) L-Malyl-CoA <=> Glyoxylate. Reaction R00473 (Bphy_5924), as in step 5 of module M00012.
(10) Glyoxylate <=> Glycine. Reaction R00588 (Bphy_2424, Bphy_4253, Bphy_5929), as in step 7 of module M00532.

KDO2-lipid A biosynthesis, Raetz pathway, LpxL-LpxM type (module M00060, partly present):
(1) UDP-N-acetyl-alpha-D-glucosamine <=> UDP-3-O-(3-hydroxytetradecanoyl)-N-acetylglucosamine. (3R)-3-Hydroxytetradecanoyl-[acyl-carrier protein] + UDP-N-acetyl-alpha-D-glucosamine <=> Acyl-carrier protein + UDP-3-O-(3-hydroxytetradecanoyl)-N-acetylglucosamine (R04567, EC 2.3.1.129). Catalysed by UDP-N-acetylglucosamine acyltransferase: Bphy_1326.
(2) UDP-3-O-(3-hydroxytetradecanoyl)-N-acetylglucosamine <=> UDP-3-O-(3-hydroxytetradecanoyl)-D-glucosamine. UDP-3-O-(3-hydroxytetradecanoyl)-N-acetylglucosamine + H2O <=> UDP-3-O-(3-hydroxytetradecanoyl)-D-glucosamine + Acetate (R04587, EC 3.5.1.108). Catalysed by UDP-3-O-[3-hydroxymyristoyl] N-acetylglucosamine deacetylase: Bphy_2666.
(3) UDP-3-O-(3-hydroxytetradecanoyl)-D-glucosamine <=> UDP-2,3-bis(3-hydroxytetradecanoyl)glucosamine. UDP-3-O-(3-hydroxytetradecanoyl)-D-glucosamine + (3R)-3-Hydroxytetradecanoyl-[acyl-carrier protein] <=> UDP-2,3-bis(3-hydroxytetradecanoyl)glucosamine + Acyl-carrier protein (R04550, EC 2.3.1.191). Catalysed by UDP-3-O-[3-hydroxymyristoyl] glucosamine N-acyltransferase: Bphy_1328.
(4) UDP-2,3-bis(3-hydroxytetradecanoyl)glucosamine <=> Lipid X. UDP-2,3-bis(3-hydroxytetradecanoyl)glucosamine + H2O <=> UMP + Lipid X (R04549, EC 3.6.1.54). Catalysed by UDP-2,3-diacylglucosamine hydrolase: Bphy_1394.
(5) UDP-2,3-bis(3-hydroxytetradecanoyl)glucosamine + Lipid X <=> Lipid A disaccharide. UDP-2,3-bis(3-hydroxytetradecanoyl)glucosamine + Lipid X <=> UDP + Lipid A disaccharide (R04606, EC 2.4.1.182). Catalysed by lipid-A-disaccharide synthase: Bphy_1325.
(6) Lipid A disaccharide <=> 2,3,2'3'-Tetrakis(3-hydroxytetradecanoyl)-D-glucosaminyl-1,6-beta-D-glucosamine 1,4'-bisphosphate. ATP + Lipid A disaccharide <=> ADP + 2,3,2'3'-Tetrakis(3-hydroxytetradecanoyl)-D-glucosaminyl-1,6-beta-D-glucosamine 1,4'-bisphosphate (R04657, EC 2.7.1.130). Catalysed by tetraacyldisaccharide 4'-kinase: Bphy_0538.
(7) 2,3,2'3'-Tetrakis(3-hydroxytetradecanoyl)-D-glucosaminyl-1,6-beta-D-glucosamine 1,4'-bisphosphate <=> 3-Deoxy-D-manno-octulosonyl-lipid IV(A). 2,3,2'3'-Tetrakis(3-hydroxytetradecanoyl)-D-glucosaminyl-1,6-beta-D-glucosamine 1,4'-bisphosphate + CMP-3-deoxy-D-manno-octulosonate <=> 3-Deoxy-D-manno-octulosonyl-lipid IV(A) + CMP (R04658, EC 2.4.99.12). Catalysed by 3-deoxy-D-manno-octulosonic-acid transferase: Bphy_2264.
(8) 3-Deoxy-D-manno-octulosonyl-lipid IV(A) <=> KDO2-lipid IVA. 3-Deoxy-D-manno-octulosonyl-lipid IV(A) + CMP-3-deoxy-D-manno-octulosonate <=> KDO2-lipid IVA + CMP (R05074, EC 2.4.99.13). Catalysed by 3-deoxy-D-manno-octulosonic-acid transferase: Bphy_2264.
(9) KDO2-lipid IVA <=> Lauroyl-KDO2-lipid IV(A). Dodecanoyl-[acyl-carrier protein] + KDO2-lipid IVA <=> Lauroyl-KDO2-lipid IV(A) + Acyl-carrier protein (R05146, EC 2.3.1.241). Catalysed by Kdo2-lipid IVA lauroyltransferase/acyltransferase: Bphy_0077.
(10) Lauroyl-KDO2-lipid IV(A) <=> KDO2-lipid A. Reaction R05075. No gene is listed for this step.

Methionine biosynthesis, aspartate => homoserine => methionine (module M00017, partly present):
(1) L-Aspartate <=> 4-Phospho-L-aspartate. Reaction R00480 (Bphy_1386), as in step 1 of module M00016.
(2) 4-Phospho-L-aspartate <=> L-Aspartate 4-semialdehyde. Reaction R02291 (Bphy_4370), as in step 2 of module M00016.
(3) L-Aspartate 4-semialdehyde <=> L-Homoserine. Reaction R01773 (Bphy_0931), as in step 3 of module M00018. Alternatively: Reaction R01775 (Bphy_0931), as in step 3 of module M00018.
(4) L-Homoserine <=> O-Succinyl-L-homoserine. Succinyl-CoA + L-Homoserine <=> CoA + O-Succinyl-L-homoserine (R01777, EC 2.3.1.46). Catalysed by homoserine O-acetyltransferase/O-succinyltransferase: Bphy_0061, Bphy_5144; homoserine O-succinyltransferase/O-acetyltransferase: Bphy_7783.
(5) O-Succinyl-L-homoserine <=> L-Cystathionine. Reaction R03260. No gene is listed for this step.
(6) From the product of step 3: L-Homoserine <=> O-Phospho-L-homoserine. Reaction R01771 (Bphy_4412), as in step 4 of module M00018.
(7) O-Phospho-L-homoserine <=> L-Cystathionine. Reaction R13363. No gene is listed for this step.
(8) L-Cystathionine <=> L-Homocysteine. L-Cystathionine + H2O <=> L-Homocysteine + Ammonia + Pyruvate (R01286, EC 4.4.1.13). Catalysed by cysteine-S-conjugate beta-lyase: Bphy_0977, Bphy_5482.
(9) L-Homocysteine <=> L-Methionine. 5-Methyltetrahydrofolate + L-Homocysteine <=> Tetrahydrofolate + L-Methionine (R00946, EC 2.1.1.13). Catalysed by 5-methyltetrahydrofolate--homocysteine methyltransferase: Bphy_0190, Bphy_0191. Alternatively: 5-Methyltetrahydropteroyltri-L-glutamate + L-Homocysteine <=> Tetrahydropteroyltri-L-glutamate + L-Methionine (R04405, EC 2.1.1.14). Catalysed by 5-methyltetrahydropteroyltriglutamate--homocysteine methyltransferase: Bphy_5470.

Pimeloyl-ACP biosynthesis, BioC-BioH pathway, malonyl-ACP => pimeloyl-ACP (module M00572, partly present):
(1) Malonyl-[acyl-carrier protein] <=> Malonyl-[acp] methyl ester. S-Adenosyl-L-methionine + Malonyl-[acyl-carrier protein] <=> S-Adenosyl-L-homocysteine + Malonyl-[acp] methyl ester (R09543, EC 2.1.1.197). Catalysed by malonyl-CoA O-methyltransferase: Bphy_0274.
(2) Malonyl-[acp] methyl ester <=> 3-Ketoglutaryl-[acp] methyl ester. Malonyl-[acp] methyl ester + Malonyl-[acyl-carrier protein] <=> 3-Ketoglutaryl-[acp] methyl ester + CO2 + Acyl-carrier protein (R10115, EC 2.3.1.179, 2.3.1.41). Catalysed by 3-oxoacyl-[acyl-carrier-protein] synthase I: Bphy_0700, Bphy_0704; 3-oxoacyl-[acyl-carrier-protein] synthase II: Bphy_0703, Bphy_0832.
(3) 3-Ketoglutaryl-[acp] methyl ester <=> 3-Hydroxyglutaryl-[acp] methyl ester. 3-Ketoglutaryl-[acp] methyl ester + NADPH + H+ <=> 3-Hydroxyglutaryl-[acp] methyl ester + NADP+ (R10116, EC 1.1.1.100). Catalysed by 3-oxoacyl-[acyl-carrier protein] reductase: Bphy_0342, Bphy_0702, Bphy_0830, Bphy_1701, Bphy_2062, Bphy_2175, Bphy_4948, Bphy_5165, Bphy_5382, Bphy_5822, Bphy_6999.
(4) 3-Hydroxyglutaryl-[acp] methyl ester <=> Enoylglutaryl-[acp] methyl ester. 3-Hydroxyglutaryl-[acp] methyl ester <=> Enoylglutaryl-[acp] methyl ester + H2O (R10117, EC 4.2.1.59). Catalysed by 3-hydroxyacyl-[acyl-carrier-protein] dehydratase: Bphy_1327.
(5) Enoylglutaryl-[acp] methyl ester <=> Glutaryl-[acp] methyl ester. Enoylglutaryl-[acp] methyl ester + NADPH + H+ <=> Glutaryl-[acp] methyl ester + NADP+ (R10118, EC 1.3.1.10). Catalysed by enoyl-[acyl-carrier protein] reductase I: Bphy_1384, Bphy_3687.
(6) Glutaryl-[acp] methyl ester <=> 3-Ketopimeloyl-[acp] methyl ester. Glutaryl-[acp] methyl ester + Malonyl-[acyl-carrier protein] <=> 3-Ketopimeloyl-[acp] methyl ester + CO2 + Acyl-carrier protein (R10119, EC 2.3.1.179, 2.3.1.41). Catalysed by 3-oxoacyl-[acyl-carrier-protein] synthase I: Bphy_0700, Bphy_0704; 3-oxoacyl-[acyl-carrier-protein] synthase II: Bphy_0703, Bphy_0832.
(7) 3-Ketopimeloyl-[acp] methyl ester <=> 3-Hydroxypimeloyl-[acp] methyl ester. 3-Ketopimeloyl-[acp] methyl ester + NADPH + H+ <=> 3-Hydroxypimeloyl-[acp] methyl ester + NADP+ (R10120, EC 1.1.1.100). Catalysed by 3-oxoacyl-[acyl-carrier protein] reductase: Bphy_0342, Bphy_0702, Bphy_0830, Bphy_1701, Bphy_2062, Bphy_2175, Bphy_4948, Bphy_5165, Bphy_5382, Bphy_5822, Bphy_6999.
(8) 3-Hydroxypimeloyl-[acp] methyl ester <=> Enoylpimeloyl-[acp] methyl ester. 3-Hydroxypimeloyl-[acp] methyl ester <=> Enoylpimeloyl-[acp] methyl ester + H2O (R10121, EC 4.2.1.59). Catalysed by 3-hydroxyacyl-[acyl-carrier-protein] dehydratase: Bphy_1327.
(9) Enoylpimeloyl-[acp] methyl ester <=> Pimeloyl-[acyl-carrier protein] methyl ester. Enoylpimeloyl-[acp] methyl ester + NADPH + H+ <=> Pimeloyl-[acyl-carrier protein] methyl ester + NADP+ (R10122, EC 1.3.1.10). Catalysed by enoyl-[acyl-carrier protein] reductase I: Bphy_1384, Bphy_3687.
(10) Pimeloyl-[acyl-carrier protein] methyl ester <=> Pimeloyl-[acyl-carrier protein]. Reaction R09725. No gene is listed for this step.

Riboflavin biosynthesis, plants and bacteria, GTP => riboflavin/FMN/FAD (module M00125, partly present):
(1) GTP <=> 2,5-Diamino-6-(5-phospho-D-ribosylamino)pyrimidin-4(3H)-one. GTP + 4 H2O <=> Formate + 2,5-Diamino-6-(5-phospho-D-ribosylamino)pyrimidin-4(3H)-one + 2 Orthophosphate (R00425, EC 3.5.4.25). Catalysed by GTP cyclohydrolase II: Bphy_3240; 3,4-dihydroxy 2-butanone 4-phosphate synthase / GTP cyclohydrolase II: Bphy_0619.
(2) 2,5-Diamino-6-(5-phospho-D-ribosylamino)pyrimidin-4(3H)-one <=> 5-Amino-6-(5'-phosphoribosylamino)uracil. 2,5-Diamino-6-(5-phospho-D-ribosylamino)pyrimidin-4(3H)-one + H2O <=> 5-Amino-6-(5'-phosphoribosylamino)uracil + Ammonia (R03459, EC 3.5.4.26). Catalysed by diaminohydroxyphosphoribosylaminopyrimidine deaminase / 5-amino-6-(5-phosphoribosylamino)uracil reductase: Bphy_0621.
(3) 5-Amino-6-(5'-phosphoribosylamino)uracil <=> 5-Amino-6-(5'-phospho-D-ribitylamino)uracil. 5-Amino-6-(5'-phospho-D-ribitylamino)uracil + NADP+ <=> 5-Amino-6-(5'-phosphoribosylamino)uracil + NADPH + H+ (R03458, EC 1.1.1.193). Catalysed by diaminohydroxyphosphoribosylaminopyrimidine deaminase / 5-amino-6-(5-phosphoribosylamino)uracil reductase: Bphy_0621.
(4) 5-Amino-6-(5'-phospho-D-ribitylamino)uracil <=> 5-Amino-6-(1-D-ribitylamino)uracil. Reaction R07280. No gene is listed for this step.
(5) New starting compound: D-Ribulose 5-phosphate <=> L-3,4-Dihydroxybutan-2-one 4-phosphate. D-Ribulose 5-phosphate <=> L-3,4-Dihydroxybutan-2-one 4-phosphate + Formate (R07281, EC 4.1.99.12). Catalysed by 3,4-dihydroxy 2-butanone 4-phosphate synthase: Bphy_0417; 3,4-dihydroxy 2-butanone 4-phosphate synthase / GTP cyclohydrolase II: Bphy_0619.
(6) 5-Amino-6-(1-D-ribitylamino)uracil + L-3,4-Dihydroxybutan-2-one 4-phosphate <=> 6,7-Dimethyl-8-(D-ribityl)lumazine. 5-Amino-6-(1-D-ribitylamino)uracil + L-3,4-Dihydroxybutan-2-one 4-phosphate <=> 6,7-Dimethyl-8-(D-ribityl)lumazine + 2 H2O + Orthophosphate (R04457, EC 2.5.1.78). Catalysed by 6,7-dimethyl-8-ribityllumazine synthase: Bphy_0618.
(7) 6,7-Dimethyl-8-(D-ribityl)lumazine <=> Riboflavin. 2 6,7-Dimethyl-8-(D-ribityl)lumazine <=> Riboflavin + 5-Amino-6-(1-D-ribitylamino)uracil (R00066, EC 2.5.1.9). Catalysed by riboflavin synthase: Bphy_0620.
(8) Riboflavin <=> FMN. ATP + Riboflavin <=> ADP + FMN (R00549, EC 2.7.1.26). Catalysed by riboflavin kinase / FMN adenylyltransferase: Bphy_0575.
(9) FMN <=> FAD. ATP + FMN <=> Diphosphate + FAD (R00161, EC 2.7.7.2). Catalysed by riboflavin kinase / FMN adenylyltransferase: Bphy_0575.

C5 isoprenoid biosynthesis, non-mevalonate pathway (module M00096, partly present):
(1) D-Glyceraldehyde 3-phosphate + Pyruvate <=> 1-Deoxy-D-xylulose 5-phosphate. Pyruvate + D-Glyceraldehyde 3-phosphate <=> 1-Deoxy-D-xylulose 5-phosphate + CO2 (R05636, EC 2.2.1.7). Catalysed by 1-deoxy-D-xylulose-5-phosphate synthase: Bphy_3948.
(2) 1-Deoxy-D-xylulose 5-phosphate <=> 2-C-Methyl-D-erythritol 4-phosphate. 2-C-Methyl-D-erythritol 4-phosphate + NADP+ <=> 1-Deoxy-D-xylulose 5-phosphate + NADPH + H+ (R05688, EC 1.1.1.267). Catalysed by 1-deoxy-D-xylulose-5-phosphate reductoisomerase: Bphy_1332.
(3) 2-C-Methyl-D-erythritol 4-phosphate <=> 4-(Cytidine 5'-diphospho)-2-C-methyl-D-erythritol. 2-C-Methyl-D-erythritol 4-phosphate + CTP <=> 4-(Cytidine 5'-diphospho)-2-C-methyl-D-erythritol + Diphosphate (R05633, EC 2.7.7.60). Catalysed by 2-C-methyl-D-erythritol 4-phosphate cytidylyltransferase: Bphy_0998.
(4) 4-(Cytidine 5'-diphospho)-2-C-methyl-D-erythritol <=> 2-Phospho-4-(cytidine 5'-diphospho)-2-C-methyl-D-erythritol. 4-(Cytidine 5'-diphospho)-2-C-methyl-D-erythritol + ATP <=> 2-Phospho-4-(cytidine 5'-diphospho)-2-C-methyl-D-erythritol + ADP (R05634, EC 2.7.1.148). Catalysed by 4-diphosphocytidyl-2-C-methyl-D-erythritol kinase: Bphy_0316.
(5) 2-Phospho-4-(cytidine 5'-diphospho)-2-C-methyl-D-erythritol <=> 2-C-Methyl-D-erythritol 2,4-cyclodiphosphate. 2-Phospho-4-(cytidine 5'-diphospho)-2-C-methyl-D-erythritol <=> 2-C-Methyl-D-erythritol 2,4-cyclodiphosphate + CMP (R05637, EC 4.6.1.12). Catalysed by 2-C-methyl-D-erythritol 2,4-cyclodiphosphate synthase: Bphy_0999.
(6) 2-C-Methyl-D-erythritol 2,4-cyclodiphosphate <=> 1-Hydroxy-2-methyl-2-butenyl 4-diphosphate. 2-C-Methyl-D-erythritol 2,4-cyclodiphosphate + 2 Reduced ferredoxin <=> 1-Hydroxy-2-methyl-2-butenyl 4-diphosphate + H2O + 2 Oxidized ferredoxin (R08689, EC 1.17.7.1). Catalysed by (E)-4-hydroxy-3-methylbut-2-enyl-diphosphate synthase: Bphy_1420. Alternatively: 1-Hydroxy-2-methyl-2-butenyl 4-diphosphate + H2O + Oxidized flavodoxin <=> 2-C-Methyl-D-erythritol 2,4-cyclodiphosphate + Reduced flavodoxin (R10859, EC 1.17.7.3). Catalysed by (E)-4-hydroxy-3-methylbut-2-enyl-diphosphate synthase: Bphy_1420.
(7) 1-Hydroxy-2-methyl-2-butenyl 4-diphosphate <=> Isopentenyl diphosphate. 1-Hydroxy-2-methyl-2-butenyl 4-diphosphate + 2 Reduced ferredoxin + 2 H+ <=> Isopentenyl diphosphate + 2 Oxidized ferredoxin + H2O (R05884, EC 1.17.7.4). Catalysed by 4-hydroxy-3-methylbut-2-en-1-yl diphosphate reductase: Bphy_0587, Bphy_4130.
(8) Isopentenyl diphosphate <=> Dimethylallyl diphosphate. Reaction R01123. No gene is listed for this step.

Phenylacetate degradation, phenylaxetate => acetyl-CoA/succinyl-CoA (module M00878, partly present):
(1) Phenylacetic acid <=> Phenylacetyl-CoA. ATP + Phenylacetic acid + CoA <=> AMP + Diphosphate + Phenylacetyl-CoA (R02539, EC 6.2.1.30). Catalysed by phenylacetate-CoA ligase: Bphy_2693.
(2) Phenylacetyl-CoA <=> 2-(1,2-Epoxy-1,2-dihydrophenyl)acetyl-CoA. Phenylacetyl-CoA + Oxygen + NADPH + H+ <=> 2-(1,2-Epoxy-1,2-dihydrophenyl)acetyl-CoA + H2O + NADP+ (R09838, EC 1.14.13.149). Catalysed by ring-1,2-phenylacetyl-CoA epoxidase subunit PaaA: Bphy_2857; ring-1,2-phenylacetyl-CoA epoxidase subunit PaaB: Bphy_2858; ring-1,2-phenylacetyl-CoA epoxidase subunit PaaC: Bphy_2859; ring-1,2-phenylacetyl-CoA epoxidase subunit PaaD: Bphy_2860; ring-1,2-phenylacetyl-CoA epoxidase subunit PaaE: Bphy_2861.
(3) 2-(1,2-Epoxy-1,2-dihydrophenyl)acetyl-CoA <=> 2-Oxepin-2(3H)-ylideneacetyl-CoA (R09837, EC 5.3.3.18). Catalysed by 2-(1,2-epoxy-1,2-dihydrophenyl)acetyl-CoA isomerase: Bphy_2691.
(4) 2-Oxepin-2(3H)-ylideneacetyl-CoA <=> 3-Oxo-5,6-dehydrosuberyl-CoA semialdehyde. Reaction R09836. No gene is listed for this step.
(5) 3-Oxo-5,6-dehydrosuberyl-CoA semialdehyde <=> 3-Oxo-5,6-dehydrosuberyl-CoA. Reaction R09820. No gene is listed for this step.
(6) 3-Oxo-5,6-dehydrosuberyl-CoA <=> 5-Carboxy-2-pentenoyl-CoA. 3-Oxo-5,6-dehydrosuberyl-CoA + CoA <=> 5-Carboxy-2-pentenoyl-CoA + Acetyl-CoA (R09839, EC 2.3.1.223). Catalysed by 2-(1,2-epoxy-1,2-dihydrophenyl)acetyl-CoA isomerase: Bphy_2691.
(7) 5-Carboxy-2-pentenoyl-CoA <=> (3S)-3-Hydroxyadipyl-CoA. 5-Carboxy-2-pentenoyl-CoA + H2O <=> (3S)-3-Hydroxyadipyl-CoA (R06942, EC 4.2.1.17). Catalysed by enoyl-CoA hydratase: Bphy_2688.
(8) (3S)-3-Hydroxyadipyl-CoA <=> 3-Oxoadipyl-CoA. (3S)-3-Hydroxyadipyl-CoA + NAD+ <=> 3-Oxoadipyl-CoA + NADH + H+ (R06941, EC 1.1.1.157). Catalysed by 3-hydroxybutyryl-CoA dehydrogenase: Bphy_1983, Bphy_5650.
(9) 3-Oxoadipyl-CoA <=> Succinyl-CoA. Succinyl-CoA + Acetyl-CoA <=> CoA + 3-Oxoadipyl-CoA (R00829, EC 2.3.1.16). Catalysed by acetyl-CoA acyltransferase: Bphy_1030, Bphy_0387.

NAD biosynthesis, tryptophan => quinolinate => NAD (module M00912, partly present):
(1) L-Tryptophan <=> L-Formylkynurenine. L-Tryptophan + Oxygen <=> L-Formylkynurenine (R00678, EC 1.13.11.11). Catalysed by tryptophan 2,3-dioxygenase: Bphy_0506.
(2) L-Formylkynurenine <=> L-Kynurenine. L-Formylkynurenine + H2O <=> Formate + L-Kynurenine (R01959, EC 3.5.1.9). Catalysed by arylformamidase: Bphy_0508.
(3) L-Kynurenine <=> 3-Hydroxy-L-kynurenine. Reaction R01960. No gene is listed for this step.
(4) 3-Hydroxy-L-kynurenine <=> 3-Hydroxyanthranilate. 3-Hydroxy-L-kynurenine + H2O <=> 3-Hydroxyanthranilate + L-Alanine (R02668, EC 3.7.1.3). Catalysed by kynureninase: Bphy_0507.
(5) 3-Hydroxyanthranilate <=> 2-Amino-3-carboxymuconate semialdehyde. Reaction R02665. No gene is listed for this step.
(6) 2-Amino-3-carboxymuconate semialdehyde <=> Quinolinate. Quinolinate + H2O <=> 2-Amino-3-carboxymuconate semialdehyde (R04293). Non-enzymatic.
(7) Quinolinate <=> Nicotinate D-ribonucleotide. Reaction R03348 (Bphy_0581), as in step 3 of module M00115.
(8) Nicotinate D-ribonucleotide <=> Deamino-NAD+. Reaction R03005 (Bphy_2067), as in step 4 of module M00115.
(9) Deamino-NAD+ <=> NAD+. Reaction R00189 (Bphy_4778), as in step 5 of module M00115. Alternatively: Reaction R00257 (Bphy_2169), as in step 5 of module M00115.

De novo pyrimidine biosynthesis, glutamine (+ PRPP) => UMP (module M00051, partly present):
(1) L-Glutamine <=> Carbamoyl phosphate. 2 ATP + L-Glutamine + HCO3- + H2O <=> 2 ADP + Orthophosphate + L-Glutamate + Carbamoyl phosphate (R00575, EC 6.3.5.5). Catalysed by carbamoyl-phosphate synthase large subunit: Bphy_0874; carbamoyl-phosphate synthase small subunit: Bphy_0873.
(2) Carbamoyl phosphate <=> N-Carbamoyl-L-aspartate. Carbamoyl phosphate + L-Aspartate <=> Orthophosphate + N-Carbamoyl-L-aspartate (R01397, EC 2.1.3.2). Catalysed by aspartate carbamoyltransferase catalytic subunit: Bphy_2324, Bphy_4730.
(3) N-Carbamoyl-L-aspartate <=> (S)-Dihydroorotate. (S)-Dihydroorotate + H2O <=> N-Carbamoyl-L-aspartate (R01993, EC 3.5.2.3). Catalysed by dihydroorotase: Bphy_2323, Bphy_2567, Bphy_4546.
(4) (S)-Dihydroorotate <=> Orotate. (S)-Dihydroorotate + Quinone <=> Orotate + Hydroquinone (R01868, EC 1.3.5.2). Catalysed by dihydroorotate dehydrogenase: Bphy_1664.
(5) Orotate + 5-Phospho-alpha-D-ribose 1-diphosphate <=> Orotidine 5'-phosphate. Orotidine 5'-phosphate + Diphosphate <=> Orotate + 5-Phospho-alpha-D-ribose 1-diphosphate (R01870, EC 2.4.2.10). Catalysed by orotate phosphoribosyltransferase: Bphy_2871.
(6) Orotidine 5'-phosphate <=> UMP. Orotidine 5'-phosphate <=> UMP + CO2 (R00965, EC 4.1.1.23). Catalysed by orotidine-5'-phosphate decarboxylase: Bphy_2609.

Thiamine biosynthesis, prokaryotes, AIR (+ DXP/glycine) => TMP/TPP (module M00895, partly present):
(1) Sulfur-carrier protein <=> Adenylyl-[sulfur-carrier protein]. Reaction R07459. No gene is listed for this step.
(2) Adenylyl-[sulfur-carrier protein] <=> Thiocarboxy-[sulfur-carrier protein]. Reaction R07461. No gene is listed for this step.
(3) New starting compound: Glycine <=> Iminoglycine. Glycine + Oxygen <=> Iminoglycine + Hydrogen peroxide (R07463, EC 1.4.3.19). Catalysed by glycine oxidase: Bphy_2774.
(4) 1-Deoxy-D-xylulose 5-phosphate + Iminoglycine + Thiocarboxy-[sulfur-carrier protein] <=> 2-[(2R,5Z)-2-Carboxy-4-methylthiazol-5(2H)-ylidene]ethyl phosphate. 1-Deoxy-D-xylulose 5-phosphate + Iminoglycine + Thiocarboxy-[sulfur-carrier protein] <=> 2-[(2R,5Z)-2-Carboxy-4-methylthiazol-5(2H)-ylidene]ethyl phosphate + Sulfur-carrier protein + 2 H2O (R10247, EC 2.8.1.10). Catalysed by thiazole synthase: Bphy_2772.
(5) 2-[(2R,5Z)-2-Carboxy-4-methylthiazol-5(2H)-ylidene]ethyl phosphate <=> 2-(2-Carboxy-4-methylthiazol-5-yl)ethyl phosphate. Reaction R09977. No gene is listed for this step.
(6) New starting compound: Aminoimidazole ribotide <=> 4-Amino-2-methyl-5-(phosphooxymethyl)pyrimidine. Aminoimidazole ribotide + S-Adenosyl-L-methionine <=> 4-Amino-2-methyl-5-(phosphooxymethyl)pyrimidine + 5'-Deoxyadenosine + L-Methionine + Formate + CO (R03472, EC 4.1.99.17). Catalysed by phosphomethylpyrimidine synthase: Bphy_1518.
(7) 4-Amino-2-methyl-5-(phosphooxymethyl)pyrimidine <=> 4-Amino-5-hydroxymethyl-2-methylpyrimidine diphosphate. ATP + 4-Amino-2-methyl-5-(phosphooxymethyl)pyrimidine <=> ADP + 4-Amino-5-hydroxymethyl-2-methylpyrimidine diphosphate (R04509, EC 2.7.4.7). Catalysed by hydroxymethylpyrimidine/phosphomethylpyrimidine kinase: Bphy_1361, Bphy_2331.
(8) 4-Amino-5-hydroxymethyl-2-methylpyrimidine diphosphate + 2-(2-Carboxy-4-methylthiazol-5-yl)ethyl phosphate <=> Thiamin monophosphate. 4-Amino-5-hydroxymethyl-2-methylpyrimidine diphosphate + 2-(2-Carboxy-4-methylthiazol-5-yl)ethyl phosphate <=> Thiamin monophosphate + Diphosphate + CO2 (R10712, EC 2.5.1.3). Catalysed by thiamine-phosphate pyrophosphorylase: Bphy_2771.
(9) Thiamin monophosphate <=> Thiamin diphosphate. ATP + Thiamin monophosphate <=> ADP + Thiamin diphosphate (R00617, EC 2.7.4.16). Catalysed by thiamine-monophosphate kinase: Bphy_2605.

Pyridoxal phosphate biosynthesis, erythrose-4P => pyridoxal-P (module M00124, partly present):
(1) D-Erythrose 4-phosphate <=> 4-Phospho-D-erythronate. Reaction R01825. No gene is listed for this step.
(2) 4-Phospho-D-erythronate <=> 2-Oxo-3-hydroxy-4-phosphobutanoate. Reaction R04210. No gene is listed for this step.
(3) 2-Oxo-3-hydroxy-4-phosphobutanoate <=> O-Phospho-4-hydroxy-L-threonine. O-Phospho-4-hydroxy-L-threonine + 2-Oxoglutarate <=> 2-Oxo-3-hydroxy-4-phosphobutanoate + L-Glutamate (R05085, EC 2.6.1.52). Catalysed by phosphoserine aminotransferase: Bphy_0740.
(4) O-Phospho-4-hydroxy-L-threonine <=> 2-Amino-3-oxo-4-phosphonooxybutyrate. O-Phospho-4-hydroxy-L-threonine + NAD+ <=> 2-Amino-3-oxo-4-phosphonooxybutyrate + NADH + H+ (R05681, EC 1.1.1.262). Catalysed by 4-hydroxythreonine-4-phosphate dehydrogenase: Bphy_0398.
(5) 2-Amino-3-oxo-4-phosphonooxybutyrate <=> 3-Amino-2-oxopropyl phosphate. 2-Amino-3-oxo-4-phosphonooxybutyrate <=> 3-Amino-2-oxopropyl phosphate + CO2 (R07406, EC 1.1.1.262). Catalysed by 4-hydroxythreonine-4-phosphate dehydrogenase: Bphy_0398.
(6) 3-Amino-2-oxopropyl phosphate <=> Pyridoxine phosphate. 3-Amino-2-oxopropyl phosphate + 1-Deoxy-D-xylulose 5-phosphate <=> Pyridoxine phosphate + Orthophosphate + 2 H2O (R05838, EC 2.6.99.2). Catalysed by pyridoxine 5-phosphate synthase: Bphy_0844.
(7) Pyridoxine phosphate <=> Pyridoxal phosphate. Pyridoxine phosphate + Oxygen <=> Hydrogen peroxide + Pyridoxal phosphate (R00278, EC 1.4.3.5). Catalysed by pyridoxamine 5'-phosphate oxidase: Bphy_0514, Bphy_4756.

Purine degradation, xanthine => urea (module M00546, partly present):
(1) Xanthine <=> Urate. Reaction R02103 (Bphy_4727, Bphy_5134, Bphy_4728, Bphy_5133, Bphy_0713, Bphy_2422, Bphy_0712, Bphy_2421, Bphy_4729, Bphy_5132), as in step 7 of module M00958.
(2) Urate <=> 5-Hydroxyisourate. Reaction R02106 or R09514. No gene is listed for this step.
(3) 5-Hydroxyisourate <=> 5-Hydroxy-2-oxo-4-ureido-2,5-dihydro-1H-imidazole-5-carboxylate. 5-Hydroxyisourate + H2O <=> 5-Hydroxy-2-oxo-4-ureido-2,5-dihydro-1H-imidazole-5-carboxylate (R06601, EC 3.5.2.17). Catalysed by 5-hydroxyisourate hydrolase: Bphy_1294.
(4) 5-Hydroxy-2-oxo-4-ureido-2,5-dihydro-1H-imidazole-5-carboxylate <=> (S)-Allantoin. 5-Hydroxy-2-oxo-4-ureido-2,5-dihydro-1H-imidazole-5-carboxylate <=> (S)-Allantoin + CO2 (R06604, EC 4.1.1.97). Catalysed by 2-oxo-4-hydroxy-4-carboxy-5-ureidoimidazoline decarboxylase: Bphy_1299.
(5) (S)-Allantoin <=> Allantoate. (S)-Allantoin + H2O <=> Allantoate (R02425, EC 3.5.2.5). Catalysed by allantoinase: Bphy_1300.
(6) Allantoate <=> Urea. Allantoate + H2O <=> (S)-Ureidoglycolate + Urea (R02422, EC 3.5.3.4). Catalysed by allantoicase: Bphy_1298, Bphy_2595.

Ascorbate biosynthesis, animals, glucose-1P => ascorbate (module M00129, partly present):
(1) D-Glucose 1-phosphate <=> UDP-glucose. Reaction R00289 (Bphy_1077, Bphy_1592, Bphy_2479), as in step 3 of module M00549.
(2) UDP-glucose <=> UDP-glucuronate. UDP-glucose + H2O + 2 NAD+ <=> UDP-glucuronate + 2 NADH + 2 H+ (R00286, EC 1.1.1.22). Catalysed by UDPglucose 6-dehydrogenase: Bphy_0750, Bphy_1058.
(3) UDP-glucuronate <=> beta-D-Glucuronoside. Reaction R01383. No gene is listed for this step.
(4) beta-D-Glucuronoside <=> D-Glucuronate. Reaction R01478. No gene is listed for this step.
(5) D-Glucuronate <=> L-Gulonate. L-Gulonate + NADP+ <=> D-Glucuronate + NADPH + H+ (R01481, EC 1.1.1.2). Catalysed by alcohol dehydrogenase (NADP+): Bphy_4997.
(6) L-Gulonate <=> L-Gulono-1,4-lactone. L-Gulono-1,4-lactone + H2O <=> L-Gulonate (R02933, EC 3.1.1.17). Catalysed by gluconolactonase: Bphy_4442, Bphy_5161, Bphy_6029.
(7) L-Gulono-1,4-lactone => Ascorbate. Reaction R03184 then R00647 or R10053. No gene is listed for this step.

Galacturonate degradation, bacteria, galacturonate => pyruvate + glyceraldehyde-3P (module M00631, partly present):
(1) D-Galacturonate <=> D-Tagaturonate. Reaction R01983. No gene is listed for this step.
(2) D-Tagaturonate <=> D-Altronate. D-Altronate + NAD+ <=> D-Tagaturonate + NADH + H+ (R02555, EC 1.1.1.58). Catalysed by tagaturonate reductase: Bphy_6340.
(3) D-Altronate <=> 2-Dehydro-3-deoxy-D-gluconate. D-Altronate <=> 2-Dehydro-3-deoxy-D-gluconate + H2O (R01540, EC 4.2.1.7). Catalysed by altronate dehydratase large subunit: Bphy_4298.
(4) 2-Dehydro-3-deoxy-D-gluconate <=> 2-Dehydro-3-deoxy-6-phospho-D-gluconate. ATP + 2-Dehydro-3-deoxy-D-gluconate <=> ADP + 2-Dehydro-3-deoxy-6-phospho-D-gluconate (R01541, EC 2.7.1.45). Catalysed by 2-dehydro-3-deoxygluconokinase: Bphy_0974, Bphy_1253.
(5) 2-Dehydro-3-deoxy-6-phospho-D-gluconate <=> Pyruvate + D-Glyceraldehyde 3-phosphate. Reaction R05605 (Bphy_2579), as in step 4 of module M00008.

Ketone body biosynthesis, acetyl-CoA => acetoacetate/3-hydroxybutyrate/acetone (module M00088, partly present):
(1) Acetyl-CoA <=> Acetoacetyl-CoA. Reaction R00238 (Bphy_0178, Bphy_0970, Bphy_0975, Bphy_1030, Bphy_1703, Bphy_4497, Bphy_4922, Bphy_4941, Bphy_0387), as in step 28 of module M00087.
(2) Acetoacetyl-CoA + Acetyl-CoA <=> (S)-3-Hydroxy-3-methylglutaryl-CoA. Reaction R01978. No gene is listed for this step.
(3) (S)-3-Hydroxy-3-methylglutaryl-CoA <=> Acetoacetate + Acetyl-CoA. Reaction R01360 (Bphy_0165, Bphy_4250, Bphy_6613), as in step 8 of module M00036.
(4) Acetoacetate <=> (R)-3-Hydroxybutanoate. (R)-3-Hydroxybutanoate + NAD+ <=> Acetoacetate + NADH + H+ (R01361, EC 1.1.1.30). Catalysed by 3-hydroxybutyrate dehydrogenase: Bphy_1961, Bphy_5527, Bphy_5791.
(5) From the product of step 3: Acetoacetate <=> Acetone. Acetoacetate <=> Acetone + CO2 (R01366, EC 4.1.1.4). Catalysed by acetoacetate decarboxylase: Bphy_3919, Bphy_5526.

Methanofuran biosynthesis (module M00935, partly present):
(1) D-Glyceraldehyde 3-phosphate <=> (5-Formylfuran-3-yl)methyl phosphate. (5-Formylfuran-3-yl)methyl phosphate + Orthophosphate + 2 H2O <=> 2 D-Glyceraldehyde 3-phosphate (R10935, EC 4.2.3.153). Catalysed by (5-formylfuran-3-yl)methyl phosphate synthase: Bphy_5939, Bphy_6499.
(2) (5-Formylfuran-3-yl)methyl phosphate <=> [5-(Aminomethyl)furan-3-yl]methyl phosphate. Reaction R11038. No gene is listed for this step.
(3) [5-(Aminomethyl)furan-3-yl]methyl phosphate <=> [5-(Aminomethyl)furan-3-yl]methyl diphosphate. [5-(Aminomethyl)furan-3-yl]methyl phosphate + ATP <=> [5-(Aminomethyl)furan-3-yl]methyl diphosphate + ADP (R11039, EC 2.7.4.31). Catalysed by 5-(aminomethyl)-3-furanmethanol phosphate kinase: Bphy_5938, Bphy_6500.
(4) New starting compound: L-Tyrosine <=> Tyramine. Reaction R00736. No gene is listed for this step.
(5) Tyramine <=> gamma-Glutamyltyramine. ATP + Tyramine + L-Glutamate <=> ADP + Orthophosphate + gamma-Glutamyltyramine (R10902, EC 6.3.4.24). Catalysed by tyramine---L-glutamate ligase: Bphy_5936, Bphy_6502.
(6) [5-(Aminomethyl)furan-3-yl]methyl diphosphate + gamma-Glutamyltyramine <=> (4-{4-[2-(gamma-L-Glutamylamino)ethyl]phenoxymethyl}furan-2-yl)methanamine. [5-(Aminomethyl)furan-3-yl]methyl diphosphate + gamma-Glutamyltyramine <=> (4-{4-[2-(gamma-L-Glutamylamino)ethyl]phenoxymethyl}furan-2-yl)methanamine + Diphosphate (R11040, EC 2.5.1.131). Catalysed by (4-(4-[2-(gamma-L-glutamylamino)ethyl]phenoxymethyl)furan-2-yl)methanamine synthase: Bphy_5937, Bphy_6501.

GABA (gamma-Aminobutyrate) shunt (module M00027, partly present):
(1) L-Glutamate <=> 4-Aminobutanoate. Reaction R00261. No gene is listed for this step.
(2) 4-Aminobutanoate <=> Succinate semialdehyde. 4-Aminobutanoate + 2-Oxoglutarate <=> Succinate semialdehyde + L-Glutamate (R01648, EC 2.6.1.19). Catalysed by 4-aminobutyrate aminotransferase: Bphy_4618, Bphy_4851.
(3) Succinate semialdehyde <=> Succinate. Succinate semialdehyde + NAD+ + H2O <=> Succinate + NADH + H+ (R00713, EC 1.2.1.16). Catalysed by succinate-semialdehyde dehydrogenase / glutarate-semialdehyde dehydrogenase: Bphy_3225, Bphy_4617, Bphy_4850, Bphy_5440, Bphy_6572, Bphy_6819, Bphy_6851. Alternatively: Succinate semialdehyde + NADP+ + H2O <=> Succinate + NADPH + H+ (R00714, EC 1.2.1.16, 1.2.1.79). Catalysed by succinate-semialdehyde dehydrogenase / glutarate-semialdehyde dehydrogenase: Bphy_3225, Bphy_4617, Bphy_4850, Bphy_5440, Bphy_6572, Bphy_6819, Bphy_6851.

Methionine degradation (module M00035, partly present):
(1) L-Methionine <=> S-Adenosyl-L-methionine. Orthophosphate + Diphosphate + S-Adenosyl-L-methionine <=> ATP + L-Methionine + H2O (R00177, EC 2.5.1.6). Catalysed by S-adenosylmethionine synthetase: Bphy_0078.
(2) S-Adenosyl-L-methionine <=> S-Adenosyl-L-homocysteine. S-Adenosyl-L-methionine + DNA cytosine <=> S-Adenosyl-L-homocysteine + 5-Methylcytosine in DNA (R04858, EC 2.1.1.37). Catalysed by DNA (cytosine-5)-methyltransferase 1: Bphy_1917, Bphy_2140, Bphy_3399.
(3) S-Adenosyl-L-homocysteine <=> L-Homocysteine. S-Adenosyl-L-homocysteine + H2O <=> Adenosine + L-Homocysteine (R00192, EC 3.13.2.1). Catalysed by adenosylhomocysteinase: Bphy_2918.
(4) L-Serine + L-Homocysteine <=> L-Cystathionine. Reaction R01290. No gene is listed for this step.

GABA biosynthesis, prokaryotes, putrescine => GABA (module M00136, partly present):
(1) Putrescine <=> gamma-L-Glutamylputrescine. Reaction R07414. No gene is listed for this step.
(2) gamma-L-Glutamylputrescine <=> gamma-Glutamyl-gamma-aminobutyraldehyde. gamma-L-Glutamylputrescine + H2O + Oxygen <=> gamma-Glutamyl-gamma-aminobutyraldehyde + Ammonia + Hydrogen peroxide (R07415, EC 1.4.3.-). Catalysed by gamma-glutamylputrescine oxidase: Bphy_3597, Bphy_6580.
(3) gamma-Glutamyl-gamma-aminobutyraldehyde <=> 4-(L-gamma-Glutamylamino)butanoate. gamma-Glutamyl-gamma-aminobutyraldehyde + NAD+ + H2O <=> 4-(L-gamma-Glutamylamino)butanoate + NADH + H+ (R07417, EC 1.2.1.99). Catalysed by 4-(gamma-glutamylamino)butanal dehydrogenase: Bphy_3567, Bphy_6864. Alternatively: gamma-Glutamyl-gamma-aminobutyraldehyde + NADP+ + H2O <=> 4-(L-gamma-Glutamylamino)butanoate + NADPH + H+ (R07418, EC 1.2.1.99). Catalysed by 4-(gamma-glutamylamino)butanal dehydrogenase: Bphy_3567, Bphy_6864.
(4) 4-(L-gamma-Glutamylamino)butanoate <=> 4-Aminobutanoate. Reaction R07419. No gene is listed for this step.

C1-unit interconversion, prokaryotes (module M00140, partly present):
(1) Tetrahydrofolate <=> 5,10-Methylenetetrahydrofolate. Reaction R00945 (Bphy_2449, Bphy_3303, Bphy_5930, Bphy_6283, Bphy_6867), as in step 4 of module M00975.
